Path2Models BMID000000141029: Benzoxazinoid biosynthesis
Organism: Burkholderia pseudomallei (strain 1710b)
1 reaction and 3 genes.
The model assigns no subsystems; reactions are grouped by the KEGG pathway of their KEGG reaction, so a group may be only a fragment of its pathway. Arrows are two-way because the pipeline did not curate directions.

1. (1S,2R)-1-C-(indol-3-yl)glycerol 3-phosphate D-glyceraldehyde-3-phosphate-lyase (MNXR5141_i), EC 4.1.2.8, 4.2.1.20
   indole + D-glyceraldehyde 3-phosphate <-> (1S,2R)-1-C-(indol-3-yl)glycerol 3-phosphate(2-)  (intracellular)
   Genes: BURPS1710b_A0767 or MetaCyc_GBYB_4565_MONOMER or MetaCyc_GBYB_4567_MONOMER
   KEGG R02340